Glutamate metabolism in Salmonella enterica subsp enterica serovar Newport str Levine 1
Subsystem of AGORA2 Salmonella enterica subsp enterica serovar Newport str Levine 1, a genome-scale metabolic model of Salmonella enterica subsp enterica serovar Newport str Levine 1, version 2.01. It holds 12 reactions and 17 genes.

1. D-Glutamate hydro-lyase (cyclizing) (GLUHL)
   D-Glutamate <-> 5-Oxo-D-proline + H2O  (cytosol)
   Genes: SEENLE01_RS05830

2. glutamate racemase (GLUR), EC 5.1.1.3
   D-Glutamate <-> L-glutamate  (cytosol)
   Genes: 930778.3.161.peg

3. L-Alanine Transaminase (ALATA_L), EC 2.6.1.2
   2-Oxoglutarate + L-alanine <-> L-glutamate + Pyruvate  (cytosol)
   Genes: 930778.3.2919.peg

4. ATP:L-glutamate 1-phosphotransferase (G1PT)
   ATP + L-glutamate + H+ <-> ADP + L-Glutamyl 1-phosphate  (cytosol)
   Genes: WP_000111274.1 or SEENLE01_RS03975

5. Glutamine Synthetase (GLNS), EC 6.3.1.2
   ATP + L-glutamate + Ammonium -> ADP + L-glutamine + H+ + phosphate  (cytosol)
   Genes: 930778.3.298_18.peg

6. glutaminase (GLUN), EC 1.4.1.13, 1.4.7.1, 3.5.1.2, 3.5.1.38, 4.3.3.6, 6.3.4.2, 6.3.5.2, 6.3.5.4, 6.3.5.5
   L-glutamine + H2O -> L-glutamate + Ammonium  (cytosol)
   Genes: 930778.3.1103.peg

7. Glutamate Decarboxylase (GLUDC), EC 4.1.1.15
   L-glutamate + H+ -> 4-Aminobutanoate + CO2  (cytosol)
   Genes: WP_001278580.1

8. 4-aminobutyrate transaminase (ABTA), EC 2.6.1.19
   4-Aminobutanoate + 2-Oxoglutarate -> L-glutamate + Succinic semialdehyde  (cytosol)
   Genes: SEENLE01_RS05505

9. L-Glutamate:NADP+ oxidoreductase (transaminating) (GLUOX), EC 1.4.1.13
   2 L-glutamate + NADP+ <-> 2-Oxoglutarate + L-glutamine + H+ + NADPH  (cytosol)
   Genes: (SEENLE01_RS06870 or SEENLE01_RS05770 or SEENLE01_RS02585) and SEENLE01_RS02590

10. glutamate synthase (NADH2) (GLUSx), EC 1.4.1.13
   2-Oxoglutarate + L-glutamine + H+ + NADH -> 2 L-glutamate + NAD+  (cytosol)
   Genes: 930778.3.3066_2.peg or 930778.3.410_2.peg or 930778.3.411_1.peg

11. 1-pyrroline-5-carboxylate dehydrogenase (P5CD), EC 1.5.1.12
   1-Pyrroline-5-carboxylate + 2 H2O + NAD+ -> L-glutamate + H+ + NADH  (cytosol)
   Genes: SEENLE01_RS14540

12. 1-pyrroline-5-carboxylate dehydrogenase (PUTA3), EC 1.5.1.12
   L-Glutamate 5-semialdehyde + H2O + NAD+ -> L-glutamate + 2 H+ + NADH  (cytosol)
   Genes: SEENLE01_RS14540